Phospholipid scramblase family member 5 (gene PLSCR5, UniProt A0PG75, HMDBP07297, locus 3q24) (part 9 of 12)

Organism: Homo sapiens

Associated metabolites:
PC(22:0/20:4(5Z,8Z,11Z,13E)-OH(15S)); PC(22:0/20:4(5Z,8Z,11Z,14Z)-OH(16R)); PC(22:0/20:4(5Z,8Z,11Z,14Z)-OH(17)); PC(22:0/20:4(5Z,8Z,11Z,14Z)-OH(18R)); PC(22:0/20:4(5Z,8Z,11Z,14Z)-OH(19S)); PC(22:0/20:4(5Z,8Z,11Z,14Z)-OH(20)); PC(22:0/20:4(6E,8Z,11Z,13E)-2OH(5S,15S)); PC(22:0/20:4(6E,8Z,11Z,14Z)+=O(5)); PC(22:0/20:4(6E,8Z,11Z,14Z)-OH(5S)); PC(22:0/20:4(6Z,8E,10E,14Z)-2OH(5S,12R)); PC(22:0/20:4(7E,9E,11Z,13E)-3OH(5S,6R,15S)); PC(22:0/20:4(8Z,11Z,14Z,17Z)-2OH(5S,6R)); PC(22:0/20:5(5Z,8Z,10E,14Z,17Z)-OH(12)); PC(22:0/20:5(5Z,8Z,11Z,14Z,16E)-OH(18)); PC(22:0/20:5(5Z,8Z,11Z,14Z,16E)-OH(18R)); PC(22:0/20:5(6E,8Z,11Z,14Z,17Z)-OH(5)); PC(22:0/20:5(7Z,9Z,11E,13E,17Z)-3OH(5,6,15)); PC(22:0/22:5(4Z,7Z,10Z,13Z,19Z)-O(16,17)); PC(22:0/22:6(4Z,7Z,10Z,12E,16Z,19Z)-OH(14)); PC(22:0/22:6(4Z,7Z,10Z,13E,15E,19Z)-OH(17)); PC(22:0/22:6(4Z,7Z,11E,13Z,15E,19Z)-2OH(10S,17)); PC(22:0/22:6(4Z,8Z,10Z,13Z,16Z,19Z)-OH(7)); PC(22:0/22:6(5Z,7Z,10Z,13Z,16Z,19Z)-OH(4)); PC(22:0/22:6(5Z,8E,10Z,13Z,15E,19Z)-2OH(7S, 17S)); PC(22:0/5-iso PGF2VI); PC(22:0/6 keto-PGF1alpha); PC(22:0/LTE4); PC(22:0/PGD1); PC(22:0/PGD2); PC(22:0/PGE1); PC(22:0/PGE2); PC(22:0/PGF1alpha); PC(22:0/PGF2alpha); PC(22:0/PGJ2); PC(22:0/TXB2); PC(22:1(13Z)/18:1(12Z)-2OH(9,10)); PC(22:1(13Z)/18:1(12Z)-O(9S,10R)); PC(22:1(13Z)/18:1(9Z)-O(12,13)); PC(22:1(13Z)/18:2(10E,12Z)+=O(9)); PC(22:1(13Z)/18:2(9Z,11E)+=O(13)); PC(22:1(13Z)/18:3(10,12,15)-OH(9)); PC(22:1(13Z)/18:3(9,11,15)-OH(13)); PC(22:1(13Z)/20:3(5Z,11Z,14Z)-O(8,9)); PC(22:1(13Z)/20:3(5Z,8Z,11Z)-O(14R,15S)); PC(22:1(13Z)/20:3(5Z,8Z,14Z)-O(11S,12R)); PC(22:1(13Z)/20:3(6,8,11)-OH(5)); PC(22:1(13Z)/20:3(8Z,11Z,14Z)-2OH(5,6)); PC(22:1(13Z)/20:3(8Z,11Z,14Z)-O(5,6)); PC(22:1(13Z)/20:4(5E,8Z,12Z,14Z)-OH(11R)); PC(22:1(13Z)/20:4(5Z,7E,11Z,14Z)-OH(9)); PC(22:1(13Z)/20:4(5Z,8Z,10E,14Z)-OH(12S)); PC(22:1(13Z)/20:4(5Z,8Z,11Z,13E)+=O(15)); PC(22:1(13Z)/20:4(5Z,8Z,11Z,13E)-OH(15S)); PC(22:1(13Z)/20:4(5Z,8Z,11Z,14Z)-OH(16R)); PC(22:1(13Z)/20:4(5Z,8Z,11Z,14Z)-OH(17)); PC(22:1(13Z)/20:4(5Z,8Z,11Z,14Z)-OH(18R)); PC(22:1(13Z)/20:4(5Z,8Z,11Z,14Z)-OH(19S)); PC(22:1(13Z)/20:4(5Z,8Z,11Z,14Z)-OH(20)); PC(22:1(13Z)/20:4(6E,8Z,11Z,13E)-2OH(5S,15S)); PC(22:1(13Z)/20:4(6E,8Z,11Z,14Z)+=O(5)); PC(22:1(13Z)/20:4(6E,8Z,11Z,14Z)-OH(5S)); PC(22:1(13Z)/20:4(6Z,8E,10E,14Z)-2OH(5S,12R)); PC(22:1(13Z)/20:4(7E,9E,11Z,13E)-3OH(5S,6R,15S)); PC(22:1(13Z)/20:4(8Z,11Z,14Z,17Z)-2OH(5S,6R)); PC(22:1(13Z)/20:5(5Z,8Z,10E,14Z,17Z)-OH(12)); PC(22:1(13Z)/20:5(5Z,8Z,11Z,14Z,16E)-OH(18)); PC(22:1(13Z)/20:5(5Z,8Z,11Z,14Z,16E)-OH(18R)); PC(22:1(13Z)/20:5(6E,8Z,11Z,14Z,17Z)-OH(5)); PC(22:1(13Z)/20:5(7Z,9Z,11E,13E,17Z)-3OH(5,6,15)); PC(22:1(13Z)/22:5(4Z,7Z,10Z,13Z,19Z)-O(16,17)); PC(22:1(13Z)/22:6(4Z,7Z,10Z,12E,16Z,19Z)-OH(14)); PC(22:1(13Z)/22:6(4Z,7Z,10Z,13E,15E,19Z)-OH(17)); PC(22:1(13Z)/22:6(4Z,7Z,11E,13Z,15E,19Z)-2OH(10S,17)); PC(22:1(13Z)/22:6(4Z,8Z,10Z,13Z,16Z,19Z)-OH(7)); PC(22:1(13Z)/22:6(5Z,7Z,10Z,13Z,16Z,19Z)-OH(4)); PC(22:1(13Z)/22:6(5Z,8E,10Z,13Z,15E,19Z)-2OH(7S, 17S)); PC(22:1(13Z)/5-iso PGF2VI); PC(22:1(13Z)/6 keto-PGF1alpha); PC(22:1(13Z)/LTE4); PC(22:1(13Z)/PGD1); PC(22:1(13Z)/PGD2); PC(22:1(13Z)/PGE1); PC(22:1(13Z)/PGE2); PC(22:1(13Z)/PGF1alpha); PC(22:1(13Z)/PGF2alpha); PC(22:1(13Z)/PGJ2); PC(22:1(13Z)/TXB2); PC(22:2(13Z,16Z)/18:1(12Z)-2OH(9,10)); PC(22:2(13Z,16Z)/18:1(12Z)-O(9S,10R)); PC(22:2(13Z,16Z)/18:1(9Z)-O(12,13)); PC(22:2(13Z,16Z)/18:2(10E,12Z)+=O(9)); PC(22:2(13Z,16Z)/18:2(9Z,11E)+=O(13)); PC(22:2(13Z,16Z)/18:3(10,12,15)-OH(9)); PC(22:2(13Z,16Z)/18:3(9,11,15)-OH(13)); PC(22:2(13Z,16Z)/20:3(5Z,11Z,14Z)-O(8,9)); PC(22:2(13Z,16Z)/20:3(5Z,8Z,11Z)-O(14R,15S)); PC(22:2(13Z,16Z)/20:3(5Z,8Z,14Z)-O(11S,12R)); PC(22:2(13Z,16Z)/20:3(6,8,11)-OH(5)); PC(22:2(13Z,16Z)/20:3(8Z,11Z,14Z)-2OH(5,6)); PC(22:2(13Z,16Z)/20:3(8Z,11Z,14Z)-O(5,6)); PC(22:2(13Z,16Z)/20:4(5E,8Z,12Z,14Z)-OH(11R)); PC(22:2(13Z,16Z)/20:4(5Z,7E,11Z,14Z)-OH(9)); PC(22:2(13Z,16Z)/20:4(5Z,8Z,10E,14Z)-OH(12S)); PC(22:2(13Z,16Z)/20:4(5Z,8Z,11Z,13E)+=O(15)); PC(22:2(13Z,16Z)/20:4(5Z,8Z,11Z,13E)-OH(15S)); PC(22:2(13Z,16Z)/20:4(5Z,8Z,11Z,14Z)-OH(16R)); PC(22:2(13Z,16Z)/20:4(5Z,8Z,11Z,14Z)-OH(17)); PC(22:2(13Z,16Z)/20:4(5Z,8Z,11Z,14Z)-OH(18R)); PC(22:2(13Z,16Z)/20:4(5Z,8Z,11Z,14Z)-OH(19S)); PC(22:2(13Z,16Z)/20:4(5Z,8Z,11Z,14Z)-OH(20)); PC(22:2(13Z,16Z)/20:4(6E,8Z,11Z,13E)-2OH(5S,15S)); PC(22:2(13Z,16Z)/20:4(6E,8Z,11Z,14Z)+=O(5)); PC(22:2(13Z,16Z)/20:4(6E,8Z,11Z,14Z)-OH(5S)); PC(22:2(13Z,16Z)/20:4(6Z,8E,10E,14Z)-2OH(5S,12R)); PC(22:2(13Z,16Z)/20:4(7E,9E,11Z,13E)-3OH(5S,6R,15S)); PC(22:2(13Z,16Z)/20:4(8Z,11Z,14Z,17Z)-2OH(5S,6R)); PC(22:2(13Z,16Z)/20:5(5Z,8Z,10E,14Z,17Z)-OH(12)); PC(22:2(13Z,16Z)/20:5(5Z,8Z,11Z,14Z,16E)-OH(18)); PC(22:2(13Z,16Z)/20:5(5Z,8Z,11Z,14Z,16E)-OH(18R)); PC(22:2(13Z,16Z)/20:5(6E,8Z,11Z,14Z,17Z)-OH(5)); PC(22:2(13Z,16Z)/20:5(7Z,9Z,11E,13E,17Z)-3OH(5,6,15)); PC(22:2(13Z,16Z)/22:5(4Z,7Z,10Z,13Z,19Z)-O(16,17)); PC(22:2(13Z,16Z)/22:6(4Z,7Z,10Z,12E,16Z,19Z)-OH(14)); PC(22:2(13Z,16Z)/22:6(4Z,7Z,10Z,13E,15E,19Z)-OH(17)); PC(22:2(13Z,16Z)/22:6(4Z,7Z,11E,13Z,15E,19Z)-2OH(10S,17)); PC(22:2(13Z,16Z)/22:6(4Z,8Z,10Z,13Z,16Z,19Z)-OH(7)); PC(22:2(13Z,16Z)/22:6(5Z,7Z,10Z,13Z,16Z,19Z)-OH(4)); PC(22:2(13Z,16Z)/22:6(5Z,8E,10Z,13Z,15E,19Z)-2OH(7S, 17S)); PC(22:2(13Z,16Z)/5-iso PGF2VI); PC(22:2(13Z,16Z)/6 keto-PGF1alpha); PC(22:2(13Z,16Z)/LTE4); PC(22:2(13Z,16Z)/PGD1); PC(22:2(13Z,16Z)/PGD2); PC(22:2(13Z,16Z)/PGE1); PC(22:2(13Z,16Z)/PGE2); PC(22:2(13Z,16Z)/PGF1alpha); PC(22:2(13Z,16Z)/PGF2alpha); PC(22:2(13Z,16Z)/PGJ2); PC(22:2(13Z,16Z)/TXB2); PC(22:3(10Z,13Z,16Z)/18:1(12Z)-2OH(9,10)); PC(22:3(10Z,13Z,16Z)/18:1(12Z)-O(9S,10R)); PC(22:3(10Z,13Z,16Z)/18:1(9Z)-O(12,13)); PC(22:3(10Z,13Z,16Z)/18:2(10E,12Z)+=O(9)); PC(22:3(10Z,13Z,16Z)/18:2(9Z,11E)+=O(13)); PC(22:3(10Z,13Z,16Z)/18:3(10,12,15)-OH(9)); PC(22:3(10Z,13Z,16Z)/18:3(9,11,15)-OH(13)); PC(22:3(10Z,13Z,16Z)/20:3(5Z,11Z,14Z)-O(8,9)); PC(22:3(10Z,13Z,16Z)/20:3(5Z,8Z,11Z)-O(14R,15S)); PC(22:3(10Z,13Z,16Z)/20:3(5Z,8Z,14Z)-O(11S,12R)); PC(22:3(10Z,13Z,16Z)/20:3(6,8,11)-OH(5)); PC(22:3(10Z,13Z,16Z)/20:3(8Z,11Z,14Z)-2OH(5,6)); PC(22:3(10Z,13Z,16Z)/20:3(8Z,11Z,14Z)-O(5,6)); PC(22:3(10Z,13Z,16Z)/20:4(5E,8Z,12Z,14Z)-OH(11R)); PC(22:3(10Z,13Z,16Z)/20:4(5Z,7E,11Z,14Z)-OH(9)); PC(22:3(10Z,13Z,16Z)/20:4(5Z,8Z,10E,14Z)-OH(12S)); PC(22:3(10Z,13Z,16Z)/20:4(5Z,8Z,11Z,13E)+=O(15)); PC(22:3(10Z,13Z,16Z)/20:4(5Z,8Z,11Z,13E)-OH(15S)); PC(22:3(10Z,13Z,16Z)/20:4(5Z,8Z,11Z,14Z)-OH(16R)); PC(22:3(10Z,13Z,16Z)/20:4(5Z,8Z,11Z,14Z)-OH(17)); PC(22:3(10Z,13Z,16Z)/20:4(5Z,8Z,11Z,14Z)-OH(18R)); PC(22:3(10Z,13Z,16Z)/20:4(5Z,8Z,11Z,14Z)-OH(19S)); PC(22:3(10Z,13Z,16Z)/20:4(5Z,8Z,11Z,14Z)-OH(20)); PC(22:3(10Z,13Z,16Z)/20:4(6E,8Z,11Z,13E)-2OH(5S,15S)); PC(22:3(10Z,13Z,16Z)/20:4(6E,8Z,11Z,14Z)+=O(5)); PC(22:3(10Z,13Z,16Z)/20:4(6E,8Z,11Z,14Z)-OH(5S)); PC(22:3(10Z,13Z,16Z)/20:4(6Z,8E,10E,14Z)-2OH(5S,12R)); PC(22:3(10Z,13Z,16Z)/20:4(7E,9E,11Z,13E)-3OH(5S,6R,15S)); PC(22:3(10Z,13Z,16Z)/20:4(8Z,11Z,14Z,17Z)-2OH(5S,6R)); PC(22:3(10Z,13Z,16Z)/20:5(5Z,8Z,10E,14Z,17Z)-OH(12)); PC(22:3(10Z,13Z,16Z)/20:5(5Z,8Z,11Z,14Z,16E)-OH(18)); PC(22:3(10Z,13Z,16Z)/20:5(5Z,8Z,11Z,14Z,16E)-OH(18R)); PC(22:3(10Z,13Z,16Z)/20:5(6E,8Z,11Z,14Z,17Z)-OH(5)); PC(22:3(10Z,13Z,16Z)/20:5(7Z,9Z,11E,13E,17Z)-3OH(5,6,15)); PC(22:3(10Z,13Z,16Z)/22:5(4Z,7Z,10Z,13Z,19Z)-O(16,17)); PC(22:3(10Z,13Z,16Z)/22:6(4Z,7Z,10Z,12E,16Z,19Z)-OH(14)); PC(22:3(10Z,13Z,16Z)/22:6(4Z,7Z,10Z,13E,15E,19Z)-OH(17)); PC(22:3(10Z,13Z,16Z)/22:6(4Z,7Z,11E,13Z,15E,19Z)-2OH(10S,17)); PC(22:3(10Z,13Z,16Z)/22:6(4Z,8Z,10Z,13Z,16Z,19Z)-OH(7)); PC(22:3(10Z,13Z,16Z)/22:6(5Z,7Z,10Z,13Z,16Z,19Z)-OH(4)); PC(22:3(10Z,13Z,16Z)/22:6(5Z,8E,10Z,13Z,15E,19Z)-2OH(7S, 17S)); PC(22:3(10Z,13Z,16Z)/5-iso PGF2VI); PC(22:3(10Z,13Z,16Z)/6 keto-PGF1alpha); PC(22:3(10Z,13Z,16Z)/LTE4); PC(22:3(10Z,13Z,16Z)/PGD1); PC(22:3(10Z,13Z,16Z)/PGD2); PC(22:3(10Z,13Z,16Z)/PGE1); PC(22:3(10Z,13Z,16Z)/PGE2); PC(22:3(10Z,13Z,16Z)/PGF1alpha); PC(22:3(10Z,13Z,16Z)/PGF2alpha); PC(22:3(10Z,13Z,16Z)/PGJ2); PC(22:3(10Z,13Z,16Z)/TXB2); PC(22:4(7Z,10Z,13Z,16Z)/18:1(12Z)-2OH(9,10)); PC(22:4(7Z,10Z,13Z,16Z)/18:1(12Z)-O(9S,10R)); PC(22:4(7Z,10Z,13Z,16Z)/18:1(9Z)-O(12,13)); PC(22:4(7Z,10Z,13Z,16Z)/18:2(10E,12Z)+=O(9)); PC(22:4(7Z,10Z,13Z,16Z)/18:2(9Z,11E)+=O(13)); PC(22:4(7Z,10Z,13Z,16Z)/18:3(10,12,15)-OH(9)); PC(22:4(7Z,10Z,13Z,16Z)/18:3(9,11,15)-OH(13)); PC(22:4(7Z,10Z,13Z,16Z)/20:3(5Z,11Z,14Z)-O(8,9)); PC(22:4(7Z,10Z,13Z,16Z)/20:3(5Z,8Z,11Z)-O(14R,15S)); PC(22:4(7Z,10Z,13Z,16Z)/20:3(5Z,8Z,14Z)-O(11S,12R)); PC(22:4(7Z,10Z,13Z,16Z)/20:3(6,8,11)-OH(5)); PC(22:4(7Z,10Z,13Z,16Z)/20:3(8Z,11Z,14Z)-2OH(5,6)); PC(22:4(7Z,10Z,13Z,16Z)/20:3(8Z,11Z,14Z)-O(5,6)); PC(22:4(7Z,10Z,13Z,16Z)/20:4(5E,8Z,12Z,14Z)-OH(11R)); PC(22:4(7Z,10Z,13Z,16Z)/20:4(5Z,7E,11Z,14Z)-OH(9)); PC(22:4(7Z,10Z,13Z,16Z)/20:4(5Z,8Z,10E,14Z)-OH(12S)); PC(22:4(7Z,10Z,13Z,16Z)/20:4(5Z,8Z,11Z,13E)+=O(15)); PC(22:4(7Z,10Z,13Z,16Z)/20:4(5Z,8Z,11Z,13E)-OH(15S)); PC(22:4(7Z,10Z,13Z,16Z)/20:4(5Z,8Z,11Z,14Z)-OH(16R)); PC(22:4(7Z,10Z,13Z,16Z)/20:4(5Z,8Z,11Z,14Z)-OH(17)); PC(22:4(7Z,10Z,13Z,16Z)/20:4(5Z,8Z,11Z,14Z)-OH(18R)); PC(22:4(7Z,10Z,13Z,16Z)/20:4(5Z,8Z,11Z,14Z)-OH(19S)); PC(22:4(7Z,10Z,13Z,16Z)/20:4(5Z,8Z,11Z,14Z)-OH(20)); PC(22:4(7Z,10Z,13Z,16Z)/20:4(6E,8Z,11Z,13E)-2OH(5S,15S)); PC(22:4(7Z,10Z,13Z,16Z)/20:4(6E,8Z,11Z,14Z)+=O(5)); PC(22:4(7Z,10Z,13Z,16Z)/20:4(6E,8Z,11Z,14Z)-OH(5S)); PC(22:4(7Z,10Z,13Z,16Z)/20:4(6Z,8E,10E,14Z)-2OH(5S,12R)); PC(22:4(7Z,10Z,13Z,16Z)/20:4(7E,9E,11Z,13E)-3OH(5S,6R,15S)); PC(22:4(7Z,10Z,13Z,16Z)/20:4(8Z,11Z,14Z,17Z)-2OH(5S,6R)); PC(22:4(7Z,10Z,13Z,16Z)/20:5(5Z,8Z,10E,14Z,17Z)-OH(12)); PC(22:4(7Z,10Z,13Z,16Z)/20:5(5Z,8Z,11Z,14Z,16E)-OH(18)); PC(22:4(7Z,10Z,13Z,16Z)/20:5(5Z,8Z,11Z,14Z,16E)-OH(18R)); PC(22:4(7Z,10Z,13Z,16Z)/20:5(6E,8Z,11Z,14Z,17Z)-OH(5)); PC(22:4(7Z,10Z,13Z,16Z)/20:5(7Z,9Z,11E,13E,17Z)-3OH(5,6,15)); PC(22:4(7Z,10Z,13Z,16Z)/22:5(4Z,7Z,10Z,13Z,19Z)-O(16,17)); PC(22:4(7Z,10Z,13Z,16Z)/22:6(4Z,7Z,10Z,12E,16Z,19Z)-OH(14)); PC(22:4(7Z,10Z,13Z,16Z)/22:6(4Z,7Z,10Z,13E,15E,19Z)-OH(17)); PC(22:4(7Z,10Z,13Z,16Z)/22:6(4Z,7Z,11E,13Z,15E,19Z)-2OH(10S,17)); PC(22:4(7Z,10Z,13Z,16Z)/22:6(4Z,8Z,10Z,13Z,16Z,19Z)-OH(7)); PC(22:4(7Z,10Z,13Z,16Z)/22:6(5Z,7Z,10Z,13Z,16Z,19Z)-OH(4)); PC(22:4(7Z,10Z,13Z,16Z)/22:6(5Z,8E,10Z,13Z,15E,19Z)-2OH(7S, 17S)); PC(22:4(7Z,10Z,13Z,16Z)/5-iso PGF2VI); PC(22:4(7Z,10Z,13Z,16Z)/6 keto-PGF1alpha); PC(22:4(7Z,10Z,13Z,16Z)/LTE4); PC(22:4(7Z,10Z,13Z,16Z)/PGD1); PC(22:4(7Z,10Z,13Z,16Z)/PGD2); PC(22:4(7Z,10Z,13Z,16Z)/PGE1); PC(22:4(7Z,10Z,13Z,16Z)/PGE2); PC(22:4(7Z,10Z,13Z,16Z)/PGF1alpha); PC(22:4(7Z,10Z,13Z,16Z)/PGF2alpha); PC(22:4(7Z,10Z,13Z,16Z)/PGJ2); PC(22:4(7Z,10Z,13Z,16Z)/TXB2); PC(22:5(4Z,7Z,10Z,13Z,16Z)/18:1(12Z)-2OH(9,10)); PC(22:5(4Z,7Z,10Z,13Z,16Z)/18:1(12Z)-O(9S,10R)); PC(22:5(4Z,7Z,10Z,13Z,16Z)/18:1(9Z)-O(12,13)); PC(22:5(4Z,7Z,10Z,13Z,16Z)/18:2(10E,12Z)+=O(9)); PC(22:5(4Z,7Z,10Z,13Z,16Z)/18:2(9Z,11E)+=O(13)); PC(22:5(4Z,7Z,10Z,13Z,16Z)/18:3(10,12,15)-OH(9)); PC(22:5(4Z,7Z,10Z,13Z,16Z)/18:3(9,11,15)-OH(13)); PC(22:5(4Z,7Z,10Z,13Z,16Z)/20:3(5Z,11Z,14Z)-O(8,9)); PC(22:5(4Z,7Z,10Z,13Z,16Z)/20:3(5Z,8Z,11Z)-O(14R,15S)); PC(22:5(4Z,7Z,10Z,13Z,16Z)/20:3(5Z,8Z,14Z)-O(11S,12R)); PC(22:5(4Z,7Z,10Z,13Z,16Z)/20:3(6,8,11)-OH(5)); PC(22:5(4Z,7Z,10Z,13Z,16Z)/20:3(8Z,11Z,14Z)-2OH(5,6)); PC(22:5(4Z,7Z,10Z,13Z,16Z)/20:3(8Z,11Z,14Z)-O(5,6)); PC(22:5(4Z,7Z,10Z,13Z,16Z)/20:4(5E,8Z,12Z,14Z)-OH(11R)); PC(22:5(4Z,7Z,10Z,13Z,16Z)/20:4(5Z,7E,11Z,14Z)-OH(9)); PC(22:5(4Z,7Z,10Z,13Z,16Z)/20:4(5Z,8Z,10E,14Z)-OH(12S)); PC(22:5(4Z,7Z,10Z,13Z,16Z)/20:4(5Z,8Z,11Z,13E)+=O(15)); PC(22:5(4Z,7Z,10Z,13Z,16Z)/20:4(5Z,8Z,11Z,13E)-OH(15S)); PC(22:5(4Z,7Z,10Z,13Z,16Z)/20:4(5Z,8Z,11Z,14Z)-OH(16R)); PC(22:5(4Z,7Z,10Z,13Z,16Z)/20:4(5Z,8Z,11Z,14Z)-OH(17)); PC(22:5(4Z,7Z,10Z,13Z,16Z)/20:4(5Z,8Z,11Z,14Z)-OH(18R)); PC(22:5(4Z,7Z,10Z,13Z,16Z)/20:4(5Z,8Z,11Z,14Z)-OH(19S)); PC(22:5(4Z,7Z,10Z,13Z,16Z)/20:4(5Z,8Z,11Z,14Z)-OH(20)); PC(22:5(4Z,7Z,10Z,13Z,16Z)/20:4(6E,8Z,11Z,13E)-2OH(5S,15S)); PC(22:5(4Z,7Z,10Z,13Z,16Z)/20:4(6E,8Z,11Z,14Z)+=O(5)); PC(22:5(4Z,7Z,10Z,13Z,16Z)/20:4(6E,8Z,11Z,14Z)-OH(5S)); PC(22:5(4Z,7Z,10Z,13Z,16Z)/20:4(6Z,8E,10E,14Z)-2OH(5S,12R)); PC(22:5(4Z,7Z,10Z,13Z,16Z)/20:4(7E,9E,11Z,13E)-3OH(5S,6R,15S)); PC(22:5(4Z,7Z,10Z,13Z,16Z)/20:4(8Z,11Z,14Z,17Z)-2OH(5S,6R)); PC(22:5(4Z,7Z,10Z,13Z,16Z)/20:5(5Z,8Z,10E,14Z,17Z)-OH(12)); PC(22:5(4Z,7Z,10Z,13Z,16Z)/20:5(5Z,8Z,11Z,14Z,16E)-OH(18)); PC(22:5(4Z,7Z,10Z,13Z,16Z)/20:5(5Z,8Z,11Z,14Z,16E)-OH(18R)); PC(22:5(4Z,7Z,10Z,13Z,16Z)/20:5(6E,8Z,11Z,14Z,17Z)-OH(5)); PC(22:5(4Z,7Z,10Z,13Z,16Z)/20:5(7Z,9Z,11E,13E,17Z)-3OH(5,6,15)); PC(22:5(4Z,7Z,10Z,13Z,16Z)/22:5(4Z,7Z,10Z,13Z,19Z)-O(16,17)); PC(22:5(4Z,7Z,10Z,13Z,16Z)/22:6(4Z,7Z,10Z,12E,16Z,19Z)-OH(14)); PC(22:5(4Z,7Z,10Z,13Z,16Z)/22:6(4Z,7Z,10Z,13E,15E,19Z)-OH(17)); PC(22:5(4Z,7Z,10Z,13Z,16Z)/22:6(4Z,7Z,11E,13Z,15E,19Z)-2OH(10S,17)); PC(22:5(4Z,7Z,10Z,13Z,16Z)/22:6(4Z,8Z,10Z,13Z,16Z,19Z)-OH(7)); PC(22:5(4Z,7Z,10Z,13Z,16Z)/22:6(5Z,7Z,10Z,13Z,16Z,19Z)-OH(4)); PC(22:5(4Z,7Z,10Z,13Z,16Z)/22:6(5Z,8E,10Z,13Z,15E,19Z)-2OH(7S, 17S)); PC(22:5(4Z,7Z,10Z,13Z,16Z)/5-iso PGF2VI); PC(22:5(4Z,7Z,10Z,13Z,16Z)/6 keto-PGF1alpha); PC(22:5(4Z,7Z,10Z,13Z,16Z)/LTE4); PC(22:5(4Z,7Z,10Z,13Z,16Z)/PGD1); PC(22:5(4Z,7Z,10Z,13Z,16Z)/PGD2); PC(22:5(4Z,7Z,10Z,13Z,16Z)/PGE1); PC(22:5(4Z,7Z,10Z,13Z,16Z)/PGE2); PC(22:5(4Z,7Z,10Z,13Z,16Z)/PGF1alpha); PC(22:5(4Z,7Z,10Z,13Z,16Z)/PGF2alpha); PC(22:5(4Z,7Z,10Z,13Z,16Z)/PGJ2); PC(22:5(4Z,7Z,10Z,13Z,16Z)/TXB2); PC(22:5(4Z,7Z,10Z,13Z,19Z)-O(16,17)/14:0); PC(22:5(4Z,7Z,10Z,13Z,19Z)-O(16,17)/14:1(9Z)); PC(22:5(4Z,7Z,10Z,13Z,19Z)-O(16,17)/15:0); PC(22:5(4Z,7Z,10Z,13Z,19Z)-O(16,17)/16:0); PC(22:5(4Z,7Z,10Z,13Z,19Z)-O(16,17)/16:1(9Z)); PC(22:5(4Z,7Z,10Z,13Z,19Z)-O(16,17)/17:0); PC(22:5(4Z,7Z,10Z,13Z,19Z)-O(16,17)/18:0); PC(22:5(4Z,7Z,10Z,13Z,19Z)-O(16,17)/18:1(11Z)); PC(22:5(4Z,7Z,10Z,13Z,19Z)-O(16,17)/18:1(9Z)); PC(22:5(4Z,7Z,10Z,13Z,19Z)-O(16,17)/18:2(9Z,12Z)); PC(22:5(4Z,7Z,10Z,13Z,19Z)-O(16,17)/18:3(6Z,9Z,12Z)); PC(22:5(4Z,7Z,10Z,13Z,19Z)-O(16,17)/18:3(9Z,12Z,15Z)); PC(22:5(4Z,7Z,10Z,13Z,19Z)-O(16,17)/18:4(6Z,9Z,12Z,15Z)); PC(22:5(4Z,7Z,10Z,13Z,19Z)-O(16,17)/20:0); PC(22:5(4Z,7Z,10Z,13Z,19Z)-O(16,17)/20:1(11Z)); PC(22:5(4Z,7Z,10Z,13Z,19Z)-O(16,17)/20:2(11Z,14Z)); PC(22:5(4Z,7Z,10Z,13Z,19Z)-O(16,17)/20:3(5Z,8Z,11Z)); PC(22:5(4Z,7Z,10Z,13Z,19Z)-O(16,17)/20:3(8Z,11Z,14Z)); PC(22:5(4Z,7Z,10Z,13Z,19Z)-O(16,17)/20:4(5Z,8Z,11Z,14Z)); PC(22:5(4Z,7Z,10Z,13Z,19Z)-O(16,17)/20:4(8Z,11Z,14Z,17Z)); PC(22:5(4Z,7Z,10Z,13Z,19Z)-O(16,17)/20:5(5Z,8Z,11Z,14Z,17Z)); PC(22:5(4Z,7Z,10Z,13Z,19Z)-O(16,17)/22:0); PC(22:5(4Z,7Z,10Z,13Z,19Z)-O(16,17)/22:1(13Z)); PC(22:5(4Z,7Z,10Z,13Z,19Z)-O(16,17)/22:2(13Z,16Z)); PC(22:5(4Z,7Z,10Z,13Z,19Z)-O(16,17)/22:3(10Z,13Z,16Z)); PC(22:5(4Z,7Z,10Z,13Z,19Z)-O(16,17)/22:4(7Z,10Z,13Z,16Z)); PC(22:5(4Z,7Z,10Z,13Z,19Z)-O(16,17)/22:5(4Z,7Z,10Z,13Z,16Z)); PC(22:5(4Z,7Z,10Z,13Z,19Z)-O(16,17)/22:5(7Z,10Z,13Z,16Z,19Z)); PC(22:5(4Z,7Z,10Z,13Z,19Z)-O(16,17)/22:6(4Z,7Z,10Z,13Z,16Z,19Z)); PC(22:5(4Z,7Z,10Z,13Z,19Z)-O(16,17)/24:0); PC(22:5(4Z,7Z,10Z,13Z,19Z)-O(16,17)/24:1(15Z)); PC(22:5(4Z,7Z,10Z,13Z,19Z)-O(16,17)/2:0); PC(22:5(4Z,7Z,10Z,13Z,19Z)-O(16,17)/DiMe(11,3)); PC(22:5(4Z,7Z,10Z,13Z,19Z)-O(16,17)/DiMe(11,5)); PC(22:5(4Z,7Z,10Z,13Z,19Z)-O(16,17)/DiMe(13,5)); PC(22:5(4Z,7Z,10Z,13Z,19Z)-O(16,17)/DiMe(9,3)); PC(22:5(4Z,7Z,10Z,13Z,19Z)-O(16,17)/DiMe(9,5)); PC(22:5(4Z,7Z,10Z,13Z,19Z)-O(16,17)/P-16:0); PC(22:5(4Z,7Z,10Z,13Z,19Z)-O(16,17)/P-18:0); PC(22:5(4Z,7Z,10Z,13Z,19Z)-O(16,17)/P-18:1(11Z)); PC(22:5(4Z,7Z,10Z,13Z,19Z)-O(16,17)/P-18:1(9Z)); PC(22:5(7Z,10Z,13Z,16Z,19Z)/18:1(12Z)-2OH(9,10)); PC(22:5(7Z,10Z,13Z,16Z,19Z)/18:1(12Z)-O(9S,10R)); PC(22:5(7Z,10Z,13Z,16Z,19Z)/18:1(9Z)-O(12,13)); PC(22:5(7Z,10Z,13Z,16Z,19Z)/18:2(10E,12Z)+=O(9)); PC(22:5(7Z,10Z,13Z,16Z,19Z)/18:2(9Z,11E)+=O(13)); PC(22:5(7Z,10Z,13Z,16Z,19Z)/18:3(10,12,15)-OH(9)); PC(22:5(7Z,10Z,13Z,16Z,19Z)/18:3(9,11,15)-OH(13)); PC(22:5(7Z,10Z,13Z,16Z,19Z)/20:3(5Z,11Z,14Z)-O(8,9)); PC(22:5(7Z,10Z,13Z,16Z,19Z)/20:3(5Z,8Z,11Z)-O(14R,15S)); PC(22:5(7Z,10Z,13Z,16Z,19Z)/20:3(5Z,8Z,14Z)-O(11S,12R)); PC(22:5(7Z,10Z,13Z,16Z,19Z)/20:3(6,8,11)-OH(5)); PC(22:5(7Z,10Z,13Z,16Z,19Z)/20:3(8Z,11Z,14Z)-2OH(5,6)); PC(22:5(7Z,10Z,13Z,16Z,19Z)/20:3(8Z,11Z,14Z)-O(5,6)); PC(22:5(7Z,10Z,13Z,16Z,19Z)/20:4(5E,8Z,12Z,14Z)-OH(11R)); PC(22:5(7Z,10Z,13Z,16Z,19Z)/20:4(5Z,7E,11Z,14Z)-OH(9)); PC(22:5(7Z,10Z,13Z,16Z,19Z)/20:4(5Z,8Z,10E,14Z)-OH(12S)); PC(22:5(7Z,10Z,13Z,16Z,19Z)/20:4(5Z,8Z,11Z,13E)+=O(15)); PC(22:5(7Z,10Z,13Z,16Z,19Z)/20:4(5Z,8Z,11Z,13E)-OH(15S)); PC(22:5(7Z,10Z,13Z,16Z,19Z)/20:4(5Z,8Z,11Z,14Z)-OH(16R)); PC(22:5(7Z,10Z,13Z,16Z,19Z)/20:4(5Z,8Z,11Z,14Z)-OH(17)); PC(22:5(7Z,10Z,13Z,16Z,19Z)/20:4(5Z,8Z,11Z,14Z)-OH(18R)); PC(22:5(7Z,10Z,13Z,16Z,19Z)/20:4(5Z,8Z,11Z,14Z)-OH(19S)); PC(22:5(7Z,10Z,13Z,16Z,19Z)/20:4(5Z,8Z,11Z,14Z)-OH(20)); PC(22:5(7Z,10Z,13Z,16Z,19Z)/20:4(6E,8Z,11Z,13E)-2OH(5S,15S)); PC(22:5(7Z,10Z,13Z,16Z,19Z)/20:4(6E,8Z,11Z,14Z)+=O(5)); PC(22:5(7Z,10Z,13Z,16Z,19Z)/20:4(6E,8Z,11Z,14Z)-OH(5S)); PC(22:5(7Z,10Z,13Z,16Z,19Z)/20:4(6Z,8E,10E,14Z)-2OH(5S,12R)); PC(22:5(7Z,10Z,13Z,16Z,19Z)/20:4(7E,9E,11Z,13E)-3OH(5S,6R,15S)); PC(22:5(7Z,10Z,13Z,16Z,19Z)/20:4(8Z,11Z,14Z,17Z)-2OH(5S,6R)); PC(22:5(7Z,10Z,13Z,16Z,19Z)/20:5(5Z,8Z,10E,14Z,17Z)-OH(12)); PC(22:5(7Z,10Z,13Z,16Z,19Z)/20:5(5Z,8Z,11Z,14Z,16E)-OH(18)); PC(22:5(7Z,10Z,13Z,16Z,19Z)/20:5(5Z,8Z,11Z,14Z,16E)-OH(18R)); PC(22:5(7Z,10Z,13Z,16Z,19Z)/20:5(6E,8Z,11Z,14Z,17Z)-OH(5)); PC(22:5(7Z,10Z,13Z,16Z,19Z)/20:5(7Z,9Z,11E,13E,17Z)-3OH(5,6,15)); PC(22:5(7Z,10Z,13Z,16Z,19Z)/22:5(4Z,7Z,10Z,13Z,19Z)-O(16,17)); PC(22:5(7Z,10Z,13Z,16Z,19Z)/22:6(4Z,7Z,10Z,12E,16Z,19Z)-OH(14)); PC(22:5(7Z,10Z,13Z,16Z,19Z)/22:6(4Z,7Z,10Z,13E,15E,19Z)-OH(17)); PC(22:5(7Z,10Z,13Z,16Z,19Z)/22:6(4Z,7Z,11E,13Z,15E,19Z)-2OH(10S,17)); PC(22:5(7Z,10Z,13Z,16Z,19Z)/22:6(4Z,8Z,10Z,13Z,16Z,19Z)-OH(7)); PC(22:5(7Z,10Z,13Z,16Z,19Z)/22:6(5Z,7Z,10Z,13Z,16Z,19Z)-OH(4)); PC(22:5(7Z,10Z,13Z,16Z,19Z)/22:6(5Z,8E,10Z,13Z,15E,19Z)-2OH(7S, 17S)); PC(22:5(7Z,10Z,13Z,16Z,19Z)/5-iso PGF2VI); PC(22:5(7Z,10Z,13Z,16Z,19Z)/6 keto-PGF1alpha); PC(22:5(7Z,10Z,13Z,16Z,19Z)/LTE4); PC(22:5(7Z,10Z,13Z,16Z,19Z)/PGD1); PC(22:5(7Z,10Z,13Z,16Z,19Z)/PGD2); PC(22:5(7Z,10Z,13Z,16Z,19Z)/PGE1); PC(22:5(7Z,10Z,13Z,16Z,19Z)/PGE2); PC(22:5(7Z,10Z,13Z,16Z,19Z)/PGF1alpha); PC(22:5(7Z,10Z,13Z,16Z,19Z)/PGF2alpha); PC(22:5(7Z,10Z,13Z,16Z,19Z)/PGJ2); PC(22:5(7Z,10Z,13Z,16Z,19Z)/TXB2); PC(22:6(4Z,7Z,10Z,12E,16Z,19Z)-OH(14)/14:0); PC(22:6(4Z,7Z,10Z,12E,16Z,19Z)-OH(14)/14:1(9Z)); PC(22:6(4Z,7Z,10Z,12E,16Z,19Z)-OH(14)/15:0); PC(22:6(4Z,7Z,10Z,12E,16Z,19Z)-OH(14)/16:0); PC(22:6(4Z,7Z,10Z,12E,16Z,19Z)-OH(14)/16:1(9Z)); PC(22:6(4Z,7Z,10Z,12E,16Z,19Z)-OH(14)/17:0); PC(22:6(4Z,7Z,10Z,12E,16Z,19Z)-OH(14)/18:0); PC(22:6(4Z,7Z,10Z,12E,16Z,19Z)-OH(14)/18:1(11Z)); PC(22:6(4Z,7Z,10Z,12E,16Z,19Z)-OH(14)/18:1(9Z)); PC(22:6(4Z,7Z,10Z,12E,16Z,19Z)-OH(14)/18:2(9Z,12Z)); PC(22:6(4Z,7Z,10Z,12E,16Z,19Z)-OH(14)/18:3(6Z,9Z,12Z)); PC(22:6(4Z,7Z,10Z,12E,16Z,19Z)-OH(14)/18:3(9Z,12Z,15Z)); PC(22:6(4Z,7Z,10Z,12E,16Z,19Z)-OH(14)/18:4(6Z,9Z,12Z,15Z)); PC(22:6(4Z,7Z,10Z,12E,16Z,19Z)-OH(14)/20:0); PC(22:6(4Z,7Z,10Z,12E,16Z,19Z)-OH(14)/20:1(11Z)); PC(22:6(4Z,7Z,10Z,12E,16Z,19Z)-OH(14)/20:2(11Z,14Z)); PC(22:6(4Z,7Z,10Z,12E,16Z,19Z)-OH(14)/20:3(5Z,8Z,11Z)); PC(22:6(4Z,7Z,10Z,12E,16Z,19Z)-OH(14)/20:3(8Z,11Z,14Z)); PC(22:6(4Z,7Z,10Z,12E,16Z,19Z)-OH(14)/20:4(5Z,8Z,11Z,14Z)); PC(22:6(4Z,7Z,10Z,12E,16Z,19Z)-OH(14)/20:4(8Z,11Z,14Z,17Z)); PC(22:6(4Z,7Z,10Z,12E,16Z,19Z)-OH(14)/20:5(5Z,8Z,11Z,14Z,17Z)); PC(22:6(4Z,7Z,10Z,12E,16Z,19Z)-OH(14)/22:0); PC(22:6(4Z,7Z,10Z,12E,16Z,19Z)-OH(14)/22:1(13Z)); PC(22:6(4Z,7Z,10Z,12E,16Z,19Z)-OH(14)/22:2(13Z,16Z)); PC(22:6(4Z,7Z,10Z,12E,16Z,19Z)-OH(14)/22:3(10Z,13Z,16Z)); PC(22:6(4Z,7Z,10Z,12E,16Z,19Z)-OH(14)/22:4(7Z,10Z,13Z,16Z)); PC(22:6(4Z,7Z,10Z,12E,16Z,19Z)-OH(14)/22:5(4Z,7Z,10Z,13Z,16Z)); PC(22:6(4Z,7Z,10Z,12E,16Z,19Z)-OH(14)/22:5(7Z,10Z,13Z,16Z,19Z)); PC(22:6(4Z,7Z,10Z,12E,16Z,19Z)-OH(14)/22:6(4Z,7Z,10Z,13Z,16Z,19Z)); PC(22:6(4Z,7Z,10Z,12E,16Z,19Z)-OH(14)/24:0); PC(22:6(4Z,7Z,10Z,12E,16Z,19Z)-OH(14)/24:1(15Z)); PC(22:6(4Z,7Z,10Z,12E,16Z,19Z)-OH(14)/2:0); PC(22:6(4Z,7Z,10Z,12E,16Z,19Z)-OH(14)/DiMe(11,3)); PC(22:6(4Z,7Z,10Z,12E,16Z,19Z)-OH(14)/DiMe(13,5)); PC(22:6(4Z,7Z,10Z,12E,16Z,19Z)-OH(14)/DiMe(9,3)); PC(22:6(4Z,7Z,10Z,12E,16Z,19Z)-OH(14)/DiMe(9,5)); PC(22:6(4Z,7Z,10Z,12E,16Z,19Z)-OH(14)/P-16:0); PC(22:6(4Z,7Z,10Z,12E,16Z,19Z)-OH(14)/P-18:0); PC(22:6(4Z,7Z,10Z,12E,16Z,19Z)-OH(14)/P-18:1(11Z)); PC(22:6(4Z,7Z,10Z,12E,16Z,19Z)-OH(14)/P-18:1(9Z)); PC(22:6(4Z,7Z,10Z,13E,15E,19Z)-OH(17)/14:0); PC(22:6(4Z,7Z,10Z,13E,15E,19Z)-OH(17)/14:1(9Z)); PC(22:6(4Z,7Z,10Z,13E,15E,19Z)-OH(17)/15:0); PC(22:6(4Z,7Z,10Z,13E,15E,19Z)-OH(17)/16:0); PC(22:6(4Z,7Z,10Z,13E,15E,19Z)-OH(17)/16:1(9Z)); PC(22:6(4Z,7Z,10Z,13E,15E,19Z)-OH(17)/17:0); PC(22:6(4Z,7Z,10Z,13E,15E,19Z)-OH(17)/18:0); PC(22:6(4Z,7Z,10Z,13E,15E,19Z)-OH(17)/18:1(11Z)); PC(22:6(4Z,7Z,10Z,13E,15E,19Z)-OH(17)/18:1(9Z)); PC(22:6(4Z,7Z,10Z,13E,15E,19Z)-OH(17)/18:2(9Z,12Z)); PC(22:6(4Z,7Z,10Z,13E,15E,19Z)-OH(17)/18:3(6Z,9Z,12Z)); PC(22:6(4Z,7Z,10Z,13E,15E,19Z)-OH(17)/18:3(9Z,12Z,15Z)); PC(22:6(4Z,7Z,10Z,13E,15E,19Z)-OH(17)/18:4(6Z,9Z,12Z,15Z)); PC(22:6(4Z,7Z,10Z,13E,15E,19Z)-OH(17)/20:0); PC(22:6(4Z,7Z,10Z,13E,15E,19Z)-OH(17)/20:1(11Z)); PC(22:6(4Z,7Z,10Z,13E,15E,19Z)-OH(17)/20:2(11Z,14Z)); PC(22:6(4Z,7Z,10Z,13E,15E,19Z)-OH(17)/20:3(5Z,8Z,11Z)); PC(22:6(4Z,7Z,10Z,13E,15E,19Z)-OH(17)/20:3(8Z,11Z,14Z)); PC(22:6(4Z,7Z,10Z,13E,15E,19Z)-OH(17)/20:4(5Z,8Z,11Z,14Z)); PC(22:6(4Z,7Z,10Z,13E,15E,19Z)-OH(17)/20:4(8Z,11Z,14Z,17Z)); PC(22:6(4Z,7Z,10Z,13E,15E,19Z)-OH(17)/20:5(5Z,8Z,11Z,14Z,17Z)); PC(22:6(4Z,7Z,10Z,13E,15E,19Z)-OH(17)/22:0); PC(22:6(4Z,7Z,10Z,13E,15E,19Z)-OH(17)/22:1(13Z)); PC(22:6(4Z,7Z,10Z,13E,15E,19Z)-OH(17)/22:2(13Z,16Z)); PC(22:6(4Z,7Z,10Z,13E,15E,19Z)-OH(17)/22:3(10Z,13Z,16Z)); PC(22:6(4Z,7Z,10Z,13E,15E,19Z)-OH(17)/22:4(7Z,10Z,13Z,16Z)); PC(22:6(4Z,7Z,10Z,13E,15E,19Z)-OH(17)/22:5(4Z,7Z,10Z,13Z,16Z)); PC(22:6(4Z,7Z,10Z,13E,15E,19Z)-OH(17)/22:5(7Z,10Z,13Z,16Z,19Z)); PC(22:6(4Z,7Z,10Z,13E,15E,19Z)-OH(17)/22:6(4Z,7Z,10Z,13Z,16Z,19Z)); PC(22:6(4Z,7Z,10Z,13E,15E,19Z)-OH(17)/24:0); PC(22:6(4Z,7Z,10Z,13E,15E,19Z)-OH(17)/24:1(15Z)); PC(22:6(4Z,7Z,10Z,13E,15E,19Z)-OH(17)/2:0); PC(22:6(4Z,7Z,10Z,13E,15E,19Z)-OH(17)/DiMe(11,3)); PC(22:6(4Z,7Z,10Z,13E,15E,19Z)-OH(17)/DiMe(11,5)); PC(22:6(4Z,7Z,10Z,13E,15E,19Z)-OH(17)/DiMe(13,5)); PC(22:6(4Z,7Z,10Z,13E,15E,19Z)-OH(17)/DiMe(9,3)); PC(22:6(4Z,7Z,10Z,13E,15E,19Z)-OH(17)/DiMe(9,5)); PC(22:6(4Z,7Z,10Z,13E,15E,19Z)-OH(17)/P-16:0); PC(22:6(4Z,7Z,10Z,13E,15E,19Z)-OH(17)/P-18:0); PC(22:6(4Z,7Z,10Z,13E,15E,19Z)-OH(17)/P-18:1(11Z)); PC(22:6(4Z,7Z,10Z,13E,15E,19Z)-OH(17)/P-18:1(9Z)); PC(22:6(4Z,7Z,10Z,13Z,16Z,19Z)/18:1(12Z)-2OH(9,10)); PC(22:6(4Z,7Z,10Z,13Z,16Z,19Z)/18:1(12Z)-O(9S,10R)); PC(22:6(4Z,7Z,10Z,13Z,16Z,19Z)/18:1(9Z)-O(12,13)); PC(22:6(4Z,7Z,10Z,13Z,16Z,19Z)/18:2(10E,12Z)+=O(9)); PC(22:6(4Z,7Z,10Z,13Z,16Z,19Z)/18:2(9Z,11E)+=O(13)); PC(22:6(4Z,7Z,10Z,13Z,16Z,19Z)/18:3(10,12,15)-OH(9)); PC(22:6(4Z,7Z,10Z,13Z,16Z,19Z)/18:3(9,11,15)-OH(13)); PC(22:6(4Z,7Z,10Z,13Z,16Z,19Z)/20:3(5Z,11Z,14Z)-O(8,9)); PC(22:6(4Z,7Z,10Z,13Z,16Z,19Z)/20:3(5Z,8Z,11Z)-O(14R,15S)); PC(22:6(4Z,7Z,10Z,13Z,16Z,19Z)/20:3(5Z,8Z,14Z)-O(11S,12R)); PC(22:6(4Z,7Z,10Z,13Z,16Z,19Z)/20:3(6,8,11)-OH(5))